iJN678_acetate (SBGlab/PROMICON): Glycerophospholipid metabolism
Organism: an organism or community that the file does not name
25 reactions and 7 genes.
The model file names no subsystems; reactions are grouped by the subsystem or pathway that their identifiers have in BiGG, VMH, KEGG or MetaCyc, so a group may be only a fragment of its pathway.

reaction | equation | compartment | EC | gene rule | PMID
Glycerol 3 phosphate dehydrogenase  NAD | H+ + NADH + Dihydroxyacetone phosphate <=> NAD+ + Glycerol 3-phosphate | cytosol | 1.1.1.8, 1.1.1.94 | SGL_RS04330 | -
Glycerol-3-phosphate acyltransferase (C16:0) | Palmitoyl-ACP (n-C16:0ACP) + Glycerol 3-phosphate => Acyl carrier protein + 1-hexadecanoyl-sn-glycerol 3-phosphate | cytosol | 2.3.1.15 | SGL_RS04070 or SGL_RS09225 | -
1-hexadecanoyl-sn-glycerol 3-phosphate O-acyltransferase (n-C16:0) | Palmitoyl-ACP (n-C16:0ACP) + 1-hexadecanoyl-sn-glycerol 3-phosphate => Acyl carrier protein + 1,2-dihexadecanoyl-sn-glycerol 3-phosphate | cytosol | 2.3.1.51 | SGL_RS12400 | -
CDP-diacylglycerol synthetase (n-C16:0) | H+ + 1,2-dihexadecanoyl-sn-glycerol 3-phosphate + CTP => Diphosphate + CDP-1,2-dihexadecanoylglycerol | cytosol | 2.7.7.41 | SGL_RS07110 | -
Phosphatidylglycerol synthase (n-C16:0) | CDP-1,2-dihexadecanoylglycerol + Glycerol 3-phosphate => H+ + CMP + Phosphatidylglycerophosphate (dihexadecanoyl, n-C16:0) | cytosol | 2.7.8.5 | SGL_RS11680 | -
Phosphatidylglycerol phosphate phosphatase (n-C16:0) | H2O + Phosphatidylglycerophosphate (dihexadecanoyl, n-C16:0) => Phosphate + Phosphatidylglycerol (dihexadecanoyl, n-C16:0) | cytosol | 3.1.3.27 | - | -
Phosphatidate phosphatase (n-C16:0) | H2O + 1,2-dihexadecanoyl-sn-glycerol 3-phosphate => Phosphate + 1,2-Diacyl-sn-glycerol (dihexadecanoyl, n-C16:0) | cytosol | 3.1.3.4 | SGL_RS14980 | -
Glycerol-3-phosphate acyltransferase (C16:1) | Cis-hexadec-9-enoyl-[acyl-carrier protein] (n-C16:1) + Glycerol 3-phosphate => Acyl carrier protein + 1-hexadec-9-enoyl-sn-glycerol 3-phosphate | cytosol | 2.3.1.15 | SGL_RS04070 or SGL_RS09225 | -
1-hexadec-7-enoyl-sn-glycerol 3-phosphate O-acyltransferase (n-C16:1) | Cis-hexadec-9-enoyl-[acyl-carrier protein] (n-C16:1) + 1-hexadec-9-enoyl-sn-glycerol 3-phosphate => Acyl carrier protein + 1,2-dihexadec-9-enoyl-sn-glycerol 3-phosphate | cytosol | 2.3.1.51 | SGL_RS12400 | -
CDP-diacylglycerol synthetase (n-C16:1) | H+ + 1,2-dihexadec-9-enoyl-sn-glycerol 3-phosphate + CTP => Diphosphate + CDP-1,2-dihexadec-9-enoylglycerol | cytosol | 2.7.7.41 | SGL_RS07110 | -
Phosphatidylglycerol synthase (n-C16:1) | CDP-1,2-dihexadec-9-enoylglycerol + Glycerol 3-phosphate => H+ + CMP + Phosphatidylglycerophosphate (dihexadec-9-enoyl, n-C16:1) | cytosol | 2.7.8.5 | SGL_RS11680 | -
Phosphatidylglycerol phosphate phosphatase (n-C16:1) | H2O + Phosphatidylglycerophosphate (dihexadec-9-enoyl, n-C16:1) => Phosphate + Phosphatidylglycerol (dihexadec-9-enoyl, n-C16:1) | cytosol | 3.1.3.27 | - | -
Phosphatidate phosphatase (n-C16:1) | H2O + 1,2-dihexadec-9-enoyl-sn-glycerol 3-phosphate => Phosphate + 1,2-Diacyl-sn-glycerol (dihexadec-9-enoyl, n-C16:1) | cytosol | - | SGL_RS14980 | -
Glycerol-3-phosphate acyltransferase (C18:0) | Octadecanoyl-ACP (n-C18:0ACP) + Glycerol 3-phosphate => Acyl carrier protein + 1-octadecanoyl-sn-glycerol 3-phosphate | cytosol | 2.3.1.15 | SGL_RS04070 or SGL_RS09225 | -
1-octadecanoyl-sn-glycerol 3-phosphate O-acyltransferase (n-C18:0) | 1-octadecanoyl-sn-glycerol 3-phosphate + Octadecanoyl-ACP (n-C18:0ACP) => Acyl carrier protein + 1,2-dioctadecanoyl-sn-glycerol 3-phosphate | cytosol | 2.3.1.51 | SGL_RS12400 | -
CDP-diacylglycerol synthetase (n-C18:0) | H+ + 1,2-dioctadecanoyl-sn-glycerol 3-phosphate + CTP => Diphosphate + CDP-1,2-dioctadecanoylglycerol | cytosol | 2.7.7.41 | SGL_RS07110 | -
Phosphatidylglycerol synthase (n-C18:0) | CDP-1,2-dioctadecanoylglycerol + Glycerol 3-phosphate => H+ + CMP + Phosphatidylglycerophosphate (dioctadecanoyl, n-C18:0) | cytosol | 2.7.8.5 | SGL_RS11680 | -
Phosphatidylglycerol phosphate phosphatase (n-C18:0) | H2O + Phosphatidylglycerophosphate (dioctadecanoyl, n-C18:0) => Phosphate + Phosphatidylglycerol (dioctadecanoyl, n-C18:0) | cytosol | 3.1.3.27 | - | -
Phosphatidate phosphatase (n-C18:0) | H2O + 1,2-dioctadecanoyl-sn-glycerol 3-phosphate => Phosphate + 1,2-Diacyl-sn-glycerol (dioctadecanoyl, n-C18:0) | cytosol | - | SGL_RS14980 | -
Glycerol-3-phosphate acyltransferase (C18:1) | Cis-octadec-11-enoyl-[acyl-carrier protein] (n-C18:1) + Glycerol 3-phosphate => Acyl carrier protein + 1-octadec-11-enoyl-sn-glycerol 3-phosphate | cytosol | 2.3.1.15 | SGL_RS04070 or SGL_RS09225 | -
1-octadec-7-enoyl-sn-glycerol 3-phosphate O-acyltransferase (n-C18:1) | 1-octadec-11-enoyl-sn-glycerol 3-phosphate + Cis-octadec-11-enoyl-[acyl-carrier protein] (n-C18:1) => Acyl carrier protein + 1,2-dioctadec-11-enoyl-sn-glycerol 3-phosphate | cytosol | 2.3.1.51 | SGL_RS12400 | -
CDP-diacylglycerol synthetase (n-C18:1) | H+ + 1,2-dioctadec-11-enoyl-sn-glycerol 3-phosphate + CTP => Diphosphate + CDP-1,2-dioctadec-11-enoylglycerol | cytosol | 2.7.7.41 | SGL_RS07110 | -
Phosphatidylglycerol synthase (n-C18:1) | CDP-1,2-dioctadec-11-enoylglycerol + Glycerol 3-phosphate => H+ + CMP + Phosphatidylglycerophosphate (dioctadec-11-enoyl, n-C18:1) | cytosol | 2.7.8.5 | SGL_RS11680 | -
Phosphatidylglycerol phosphate phosphatase (n-C18:1) | H2O + Phosphatidylglycerophosphate (dioctadec-11-enoyl, n-C18:1) => Phosphate + Phosphatidylglycerol (dioctadec-11-enoyl, n-C18:1) | cytosol | 3.1.3.27 | - | -
Phosphatidate phosphatase (n-C18:1) | H2O + 1,2-dioctadec-11-enoyl-sn-glycerol 3-phosphate => Phosphate + 1,2-Diacyl-sn-glycerol (dioctadec-11-enoyl, n-C18:1) | cytosol | - | SGL_RS14980 | -